Organism: Mus musculus
Category: Metabolite Pathway / Metabolic

Summary
A triglyceride (TG, triacylglycerol, TAG, or triacylglyceride) is an ester derived from glycerol and three fatty acids. Triglycerides are the main constituents of body fat in humans and other animals, as well as vegetable fat. They are also present in the blood to enable the bidirectional transference of adipose fat and blood glucose from the liver, and are a major component of human skin oils. (Wikipedia) De novo biosynthesis of triglycerides is also known as the phosphatidic acid pathway, and it is mainly associated with the liver and adipose tissue. All membrane-localized enzymes are coloured dark green in the image. First, dihydroxyacetone phosphate (or glycerone phosphate) from glycolysis is used by the cytosolic enzyme glycerol-3-phosphate dehydrogenase [NAD(+)] to synthesize sn-glycerol 3-phosphate. Second, the mitochondrial outer membrane enzyme glycerol-3-phosphate acyltransferase esterifies an acyl-group to the sn-1 position of sn-glycerol 3-phosphate to form 1-acyl-sn-glycerol 3-phosphate (lysophosphatidic acid or LPA). The next three steps are localized to the endoplasmic reticulum membrane. The enzyme 1-acyl-sn-glycerol-3-phosphate acyltransferase converts LPA into phosphatidic acid (1,2-diacyl-sn-glycerol 3-phosphate) by esterifying an acyl-group to the sn-2 position of the glycerol backbone. Next, magnesium-dependent phosphatidate phosphatase catalyzes the conversion of phosphatidic acid into diacylglycerol. Last, the enzyme diacylglycerol O-acyltransferase synthesizes triacylglycerol from diacylglycerol and a fatty acyl-CoA.

Reactions among these elements
1. Dihydroxyacetone phosphate + NADH => Glycerol 3-phosphate + NAD; catalyst: Glycerol-3-phosphate dehydrogenase [NAD(+)], cytoplasmic (Gpd1)
2. Osbondoyl-CoA + Glycerol 3-phosphate => Coenzyme A + LysoPA(22:5(4Z,7Z,10Z,13Z,16Z)/0:0); catalyst: Glycerol-3-phosphate acyltransferase (Gpam)
3. LysoPA(22:5(4Z,7Z,10Z,13Z,16Z)/0:0) + Adrenoyl-CoA => Coenzyme A + PA(22:5(4Z,7Z,10Z,13Z,16Z)/22:4(7Z,10Z,13Z,16Z)); catalyst: 1-Acyl-sn-glycerol-3-phosphate acyltransferase
4. PA(22:5(4Z,7Z,10Z,13Z,16Z)/22:4(7Z,10Z,13Z,16Z)) + Water => DG(22:5(4Z,7Z,10Z,13Z,16Z)/22:4(7Z,10Z,13Z,16Z)/0:0) + Phosphate; catalyst: Phosphatidate phosphatase
5. DG(22:5(4Z,7Z,10Z,13Z,16Z)/22:4(7Z,10Z,13Z,16Z)/0:0) + Osbondoyl-CoA => TG(22:5(4Z,7Z,10Z,13Z,16Z)/22:4(7Z,10Z,13Z,16Z)/22:5(4Z,7Z,10Z,13Z,16Z)) + Coenzyme A; catalyst: Diacylglycerol O-acyltransferase

Proteins
Glycerol-3-phosphate dehydrogenase [NAD(+)], cytoplasmic (Gpd1, P13707); Glycerol-3-phosphate dehydrogenase [NAD(+)], cytoplasmic (Gpd1, Q5DTS5); Glycerol-3-phosphate acyltransferase; 1-acyl-sn-glycerol-3-phosphate acyltransferase

Genes in the diagram
Gpam, Agpat1, Lpin1, Dgat1

Metabolites
Adrenoyl-CoA; Coenzyme A; DG(22:5(4Z,7Z,10Z,13Z,16Z)/22:4(7Z,10Z,13Z,16Z)/0:0); Dihydroxyacetone phosphate; Glycerol 3-phosphate; Hydrogen Ion; LysoPA(22:5(4Z,7Z,10Z,13Z,16Z)/0:0); NAD; NADH; Osbondoyl-CoA; PA(22:5(4Z,7Z,10Z,13Z,16Z)/22:4(7Z,10Z,13Z,16Z)); Phosphate; TG(22:5(4Z,7Z,10Z,13Z,16Z)/22:4(7Z,10Z,13Z,16Z)/22:5(4Z,7Z,10Z,13Z,16Z)); Water

References
PMID 3027100, PMID 3755721, PMID 3015943, PMID 1721057, PMID 16682971, PMID 16141072, PMID 9299423, PMID 14656967, PMID 15367102, PMID 11792863, PMID 11138012

Pathway: De Novo Triacylglycerol Biosynthesis TG(22:5(4Z,7Z,10Z,13Z,16Z)/22:4(7Z,10Z,13Z,16Z)/22:5(4Z,7Z,10Z,13Z,16Z)) (SMP0138629)